One subsystem of 156 (SBRG/bigg_models), a genome-scale metabolic model of an organism or community that the file does not name: 22 reactions and 15 genes.

- H+ [periplasm] + octadecenoate (n-C18:1) [periplasm] → octadecenoate (n-C18:1) [cytosol] + H+ [cytosol]. Octadecenoate transport via proton symport, encoded by LF82_2406.
- Glycine betaine [periplasm] + H+ [periplasm] ⇌ Glycine betaine [cytosol] + H+ [cytosol]. GLYBt6pp, encoded by LF82_1732.
- H+ [periplasm] + Hexadecanoate (n-C16:0) [periplasm] → H+ [cytosol] + Hexadecanoate (n-C16:0) [cytosol]. Hexadecanoate transport via proton symport, encoded by LF82_0621.
- 1-deoxy-D-xylulose [extracellular] ⇌ 1-deoxy-D-xylulose [periplasm]. 1-deoxy-d-xyluose transport, encoded by LF82_1658 or LF82_1563 or LF82_1560.
- Chitobiose [periplasm] + Phosphoenolpyruvate [cytosol] → chitobiose-6-phosphate [cytosol] + Pyruvate [cytosol]. Chitobiose transport via PTS, encoded by LF82_0290 and LF82_0291 and LF82_0292 and LF82_1769 and LF82_1770. Closed in the default model.
- N-Ribosylnicotinamide [periplasm] → N-Ribosylnicotinamide [cytosol]. Nicotinamide riboside transport, encoded by LF82_1681.
- octadecanoate (n-C18:0) [periplasm] + H+ [periplasm] → H+ [cytosol] + octadecanoate (n-C18:0) [cytosol]. Octadecanoate transport via proton symport, encoded by LF82_2406.
- L-gulonate [extracellular] ⇌ L-gulonate [periplasm]. L-gulonate transport, encoded by LF82_1658 or LF82_1563 or LF82_1560.
- H+ [periplasm] + tetradecanoate (n-C14:0) [periplasm] → tetradecanoate (n-C14:0) [cytosol] + H+ [cytosol]. Tetradecanoate transport via proton symport, encoded by LF82_3072.
- H+ [periplasm] + Dodecanoate (n-C12:0) [periplasm] → Dodecanoate (n-C12:0) [cytosol] + H+ [cytosol]. Dodecanoate transport via proton symport, encoded by LF82_3072.
- H+ [periplasm] + myo-Inositol [periplasm] → H+ [cytosol] + myo-Inositol [cytosol]. Myo-inositol transport, no gene assigned.
- myo-Inositol [extracellular] + H+ [extracellular] ⇌ H+ [cytosol] + myo-Inositol [cytosol]. INSTt2r, no gene assigned.
- tricarballylate [extracellular] → tricarballylate [periplasm]. Tricarballylate transport into periplasm, no gene assigned.
- L-Leucine [periplasm] + Sodium [periplasm] ⇌ L-Leucine [cytosol] + Sodium [cytosol]. L-leucine transport in via sodium symport, encoded by LF82_0245.
- 4-Hydroxy-L-threonine [extracellular] ⇌ 4-Hydroxy-L-threonine [periplasm]. 4-hydroxy-L-threonine transport, encoded by LF82_1658 or LF82_1563 or LF82_1560.
- H+ [periplasm] + Cyanate [periplasm] → H+ [cytosol] + Cyanate [cytosol]. Cyanate transport via proton symport (periplasm), no gene assigned.
- S-Methyl-L-methionine [periplasm] + H+ [periplasm] → S-Methyl-L-methionine [cytosol] + H+ [cytosol]. S-methylmethionine permease (periplasm), no gene assigned.
- Phosphoenolpyruvate [cytosol] + 2(alpha-D-Mannosyl)-D-glycerate [periplasm] → Pyruvate [cytosol] + 2(alpha-D-Mannosyl-6-phosphate)-D-glycerate [cytosol]. 2-O-alpha-mannosyl-D-glycerate transport via PEP:Pyr PTS (periplasm), no gene assigned.
- 3-hydroxycinnamic acid [periplasm] + H+ [periplasm] ⇌ H+ [cytosol] + 3-hydroxycinnamic acid [cytosol]. 3-hydroxycinnamic acid transport via proton symport, reversible (periplasm), no gene assigned.
- H+ [periplasm] + psicoselysine [periplasm] → psicoselysine [cytosol] + H+ [cytosol]. Psicoselysine transport via proton symport (periplasm), no gene assigned.
- H+ [cytosol] + Indole [cytosol] → H+ [periplasm] + Indole [periplasm]. Indole transport via proton symport, irreversible (periplasm), encoded by LF82_0024.
- 3-(3-hydroxy-phenyl)propionate [periplasm] + H+ [periplasm] ⇌ H+ [cytosol] + 3-(3-hydroxy-phenyl)propionate [cytosol]. 3-(3-hydroxyphenyl)propionate transport via proton symport, reversible (periplasm), no gene assigned.

Subsystem: Transport